Methionine Metabolism in Achromobacter xylosoxidans
Subsystem of Achromobacter xylosoxidans GCA_001299295.1 (cristalzucsd/Achromobacter_xylosoxidans), a genome-scale metabolic model of Achromobacter xylosoxidans. It holds 18 reactions and 21 genes.
The model file names no subsystems; reactions are grouped by the subsystem or pathway that their identifiers have in BiGG, VMH, KEGG or MetaCyc, so a group may be only a fragment of its pathway.

1. Homoserine O-succinyltransferase, EC 2.3.1.46
   L-Homoserine + Succinyl-CoA → O-Succinyl-L-homoserine + Coenzyme A  (cytoplasm)

2. O-succinylhomoserine lyase (L-cysteine), EC 2.5.1.48
   L-Cysteine + O-Succinyl-L-homoserine → H+ + L-Cystathionine + Succinate  (cytoplasm)
   Genes: G_CUJ29023__46__1

3. Cystathionine b-lyase, EC 4.4.1.8
   L-Cystathionine + H2O → Ammonium + Pyruvate + L-Homocysteine  (cytoplasm)
   Genes: G_CUJ39619__46__1 or G_CUI32456__46__1 or G_CUI35919__46__1 or G_CUJ53865__46__1

4. Methionine synthase, EC 2.1.1.13
   5-Methyltetrahydrofolate + L-Homocysteine → H+ + L-Methionine + 5,6,7,8-Tetrahydrofolate  (cytoplasm)
   Genes: G_CUJ78564__46__1 or G_CUJ10981__46__1 or G_CUI78605__46__1 or G_CUI93729__46__1

5. Methionine adenosyltransferase, EC 2.5.1.6
   L-Methionine + ATP + H2O → Phosphate + S-Adenosyl-L-methionine + Diphosphate  (cytoplasm)
   Genes: G_CUJ57407__46__1

6. Homocysteine S-methyltransferase, EC 2.1.1.10
   S-Adenosyl-L-methionine + L-Homocysteine → H+ + L-Methionine + S-Adenosyl-L-homocysteine  (cytoplasm)
   Genes: G_CUJ64024__46__1

7. S-adenosylhomocysteine nucleosidase, EC 3.2.2.9
   S-Adenosyl-L-homocysteine + H2O → S-Ribosyl-L-homocysteine + Adenine  (cytoplasm)

8. S-ribosylhomocysteine cleavage enzyme, EC 4.4.1.21
   S-Ribosyl-L-homocysteine → 4,5-dihydroxy-2,3-pentanedione + L-Homocysteine  (cytoplasm)

9. Autoinducer-2 kinase
   4,5-dihydroxy-2,3-pentanedione + ATP → H+ + ADP + (4S)-4-hydroxy-5-phosphonooxypentane-2,3-dione  (cytoplasm)
   Genes: G_CUJ78738__46__1

10. Phospho-AI-2 isomerase
   (4S)-4-hydroxy-5-phosphonooxypentane-2,3-dione → 3-hydroxy-5-phosphonooxypentane-2,4-dione  (cytoplasm)

11. 3-hydroxy-2,4-pentadione 5-phosphate thiolase
   3-hydroxy-5-phosphonooxypentane-2,4-dione + Coenzyme A → Dihydroxyacetone phosphate + Acetyl-CoA  (cytoplasm)

12. L-amino acid N-acyltransferase
   Acetyl-CoA + L-Methionine ⇌ H+ + N-Acetylmethionine + Coenzyme A  (cytoplasm)
   Genes: G_CUI60782__46__1

13. 4,5-dihydroxy-2,3-pentanedione cyclization (spontaneous)
   4,5-dihydroxy-2,3-pentanedione → (2R,4S)-2-methyl-2,4-dihydroxydihydrofuran-3-one  (cytoplasm)
   Genes: none (spontaneous)

14. (2R,4S)-2-methyl-2,3,3,4-tetrahydroxytetrahydrofuran synthesis (spontaneous)
   (2R,4S)-2-methyl-2,4-dihydroxydihydrofuran-3-one + H2O → (2R,4S)-2-methyl-2,3,3,4-tetrahydroxytetrahydrofuran  (cytoplasm)
   Genes: none (spontaneous)

15. Methionine oxidation 2 (spontaneous)
   L-Methionine + Hydrogen peroxide → H2O + L-methionine-R-sulfoxide  (cytoplasm)
   Genes: G_CUI44536__46__1 or G_CUJ78544__46__1

16. L-methionine-R-sulfoxide reductase, EC 1.8.4.14
   Reduced thioredoxin + L-methionine-R-sulfoxide → L-Methionine + Oxidized thioredoxin + H2O  (cytoplasm)
   Genes: G_CUJ49805__46__1 or G_CUJ77138__46__1 or G_CUJ62502__46__1 or (G_CUJ49805__46__1 and G_CUJ77138__46__1) or G_CUI44723__46__1 or G_CUI33043__46__1

17. Methionine oxidation (spontaneous)
   L-Methionine + Hydrogen peroxide → H2O + L-Methionine Sulfoxide  (cytoplasm)
   Genes: G_CUI45620__46__1

18. L-methionine-S-oxide reductase, EC 1.8.4.14, 1.8.4.13
   Reduced thioredoxin + L-Methionine Sulfoxide → L-Methionine + Oxidized thioredoxin + H2O  (cytoplasm)
   Genes: G_CUJ49805__46__1 or G_CUJ77138__46__1 or G_CUJ62502__46__1 or (G_CUJ49805__46__1 and G_CUJ77138__46__1) or G_CUI44723__46__1 or G_CUI33043__46__1

Genes: G_CUJ57407__46__1, G_CUJ39619__46__1, G_CUI32456__46__1, G_CUI35919__46__1, G_CUJ53865__46__1, G_CUJ78564__46__1, G_CUJ10981__46__1, G_CUI78605__46__1, G_CUI93729__46__1, G_CUJ49805__46__1, G_CUJ77138__46__1, G_CUJ62502__46__1, G_CUI44723__46__1, G_CUI33043__46__1, G_CUI44536__46__1, G_CUJ78544__46__1, G_CUJ78738__46__1, G_CUI60782__46__1, G_CUI45620__46__1, G_CUJ29023__46__1, G_CUJ64024__46__1